A KEGG organism pathway
Organism: Hemiscyllium ocellatum (epaulette shark) (Eukaryotes > Animals > other Vertebrates > Cartilaginous fishes)
The steps and any description are KEGG's general ones. This genome's genes are matched to them by orthology.

## Reaction sequence 1
Step 1: Glycine => 5-Aminolevulinate. Succinyl-CoA + Glycine <=> 5-Aminolevulinate + CoA + CO2 (R00830, EC 2.3.1.37). Catalysed by 5-aminolevulinate synthase: 132809102, alas1 (132822304).
Step 2: 5-Aminolevulinate => Porphobilinogen. 2 5-Aminolevulinate <=> Porphobilinogen + 2 H2O (R00036, EC 4.2.1.24). Catalysed by porphobilinogen synthase: alad (132826015).
Step 3: Porphobilinogen => Hydroxymethylbilane. 4 Porphobilinogen + H2O <=> Hydroxymethylbilane + 4 Ammonia (R00084, EC 2.5.1.61). Catalysed by hydroxymethylbilane synthase: hmbsb (132829688).
Step 4: Hydroxymethylbilane => Uroporphyrinogen III. Hydroxymethylbilane <=> Uroporphyrinogen III + H2O (R03165, EC 4.2.1.75). Catalysed by uroporphyrinogen-III synthase: uros (132826259).
Step 5: Uroporphyrinogen III => Coproporphyrinogen III. Uroporphyrinogen III <=> Coproporphyrinogen III + 4 CO2 (R03197, EC 4.1.1.37). Catalysed by uroporphyrinogen decarboxylase: urod (132819126).
Step 6: Coproporphyrinogen III => Protoporphyrinogen IX. Coproporphyrinogen III + Oxygen <=> Protoporphyrinogen IX + 2 CO2 + 2 H2O (R03220, EC 1.3.3.3). Catalysed by coproporphyrinogen III oxidase: cpox (132821140).
Step 7: Protoporphyrinogen IX => Protoporphyrin. Protoporphyrinogen IX + 3 Oxygen <=> Protoporphyrin + 3 Hydrogen peroxide (R03222, EC 1.3.3.4). Catalysed by protoporphyrinogen/coproporphyrinogen III oxidase: ppox (132809329).
Step 8: Protoporphyrin => Heme. Protoporphyrin + Fe2+ <=> Heme + 2 H+ (R00310, EC 4.98.1.1). Catalysed by protoporphyrin/coproporphyrin ferrochelatase: fech (132833587).

## Reaction sequence 2 (genes listed for only part of it)
Step 1: 4-Hydroxybenzoate + all-trans-Polyprenyl diphosphate => 4-Hydroxy-3-polyprenylbenzoate. all-trans-Polyprenyl diphosphate + 4-Hydroxybenzoate <=> 4-Hydroxy-3-polyprenylbenzoate + Diphosphate (R05000, EC 2.5.1.39). Catalysed by 4-hydroxybenzoate polyprenyltransferase: 132819983.
Step 2: 4-Hydroxy-3-polyprenylbenzoate => 3,4-Dihydroxy-5-polyprenylbenzoate. 4-Hydroxy-3-polyprenylbenzoate + 2 Reduced [2Fe-2S] ferredoxin + Oxygen + 2 H+ <=> 3,4-Dihydroxy-5-polyprenylbenzoate + 2 Oxidized [2Fe-2S] ferredoxin + H2O (R08770, EC 1.14.15.45). Catalysed by 4-hydroxy-3-polyprenylbenzoate 5-hydroxylase / 2-methoxy-6-polyprenylphenol 4-hydroxylase: coq6 (132818407).
Step 3: 3,4-Dihydroxy-5-polyprenylbenzoate => 3-Methoxy-4-hydroxy-5-polyprenylbenzoate. 3,4-Dihydroxy-5-polyprenylbenzoate + S-Adenosyl-L-methionine <=> 3-Methoxy-4-hydroxy-5-polyprenylbenzoate + S-Adenosyl-L-homocysteine (R08771, EC 2.1.1.114). Catalysed by polyprenyldihydroxybenzoate methyltransferase / 3-demethylubiquinol 3-O-methyltransferase: coq3 (132805609).
Step 4: 3-Methoxy-4-hydroxy-5-polyprenylbenzoate => 2-Polyprenyl-6-methoxyphenol. 3-Methoxy-4-hydroxy-5-polyprenylbenzoate <=> 2-Polyprenyl-6-methoxyphenol + CO2 (R08772, EC 4.1.1.130). Catalysed by 4-hydroxy-3-methoxy-5-polyprenylbenzoate decarboxylase: coq4 (132825779).
Step 5: 2-Polyprenyl-6-methoxyphenol => 2-Methoxy-6-all-trans-polyprenyl-1,4-benzoquinol. 2-Polyprenyl-6-methoxyphenol + 2 Reduced [2Fe-2S] ferredoxin + Oxygen + 2 H+ <=> 2-Methoxy-6-all-trans-polyprenyl-1,4-benzoquinol + 2 Oxidized [2Fe-2S] ferredoxin + H2O (R13426, EC 1.14.15.46). Catalysed by 4-hydroxy-3-polyprenylbenzoate 5-hydroxylase / 2-methoxy-6-polyprenylphenol 4-hydroxylase: coq6.
Step 6: 2-Methoxy-6-all-trans-polyprenyl-1,4-benzoquinol => 5-Methoxy-2-methyl-3-(all-trans-polyprenyl)benzene-1,4-diol. S-Adenosyl-L-methionine + 2-Methoxy-6-all-trans-polyprenyl-1,4-benzoquinol <=> S-Adenosyl-L-homocysteine + 5-Methoxy-2-methyl-3-(all-trans-polyprenyl)benzene-1,4-diol (R09737, EC 2.1.1.201). Catalysed by 2-methoxy-6-polyprenyl-1,4-benzoquinol methylase: coq5 (132827383).
Step 7: 5-Methoxy-2-methyl-3-(all-trans-polyprenyl)benzene-1,4-diol => 2-Polyprenyl-3-methyl-6-methoxy-1,4-benzoquinone. Reaction R13456. No gene is listed for this step.
Step 8: 2-Polyprenyl-3-methyl-6-methoxy-1,4-benzoquinone => 2-Polyprenyl-3-methyl-5-hydroxy-6-methoxy-1,4-benzoquinone. 2-Polyprenyl-3-methyl-6-methoxy-1,4-benzoquinone + NADH + Oxygen <=> 2-Polyprenyl-3-methyl-5-hydroxy-6-methoxy-1,4-benzoquinone + NAD+ + H2O (R13408, EC 1.14.13.253). Catalysed by 3-demethoxyubiquinone 3-hydroxylase (NADH): coq7 (132825106).
Step 9: 2-Polyprenyl-3-methyl-5-hydroxy-6-methoxy-1,4-benzoquinone => Ubiquinone. 2-Polyprenyl-3-methyl-5-hydroxy-6-methoxy-1,4-benzoquinone + S-Adenosyl-L-methionine <=> Ubiquinone + S-Adenosyl-L-homocysteine (R08781, EC 2.1.1.64). Catalysed by polyprenyldihydroxybenzoate methyltransferase / 3-demethylubiquinol 3-O-methyltransferase: coq3.

## Reaction sequence 3
Step 1: D-Glucose 1-phosphate => UDP-glucose. UTP + D-Glucose 1-phosphate <=> Diphosphate + UDP-glucose (R00289, EC 2.7.7.9). Catalysed by UTP--glucose-1-phosphate uridylyltransferase: ugp2b (132819549).
Step 2: UDP-glucose => UDP-glucuronate. UDP-glucose + H2O + 2 NAD+ <=> UDP-glucuronate + 2 NADH + 2 H+ (R00286, EC 1.1.1.22). Catalysed by UDPglucose 6-dehydrogenase: ugdh (132815706), 132823297.
Step 3: UDP-glucuronate => beta-D-Glucuronoside. UDP-glucuronate + ROH <=> UDP + beta-D-Glucuronoside (R01383, EC 2.4.1.17). Catalysed by glucuronosyltransferase: 132814027, 132817239, 132817240, 132823138, 132825160, 132834154, 132834155, 132834187, 132834188, 132834189, 132834242, 132834365, 132834366.
Step 4: beta-D-Glucuronoside => D-Glucuronate. H2O + beta-D-Glucuronoside <=> D-Glucuronate + Alcohol (R01478, EC 3.2.1.31). Catalysed by beta-glucuronidase: gusb (132830521).
Step 5: D-Glucuronate => L-Gulonate. L-Gulonate + NADP+ <=> D-Glucuronate + NADPH + H+ (R01481, EC 1.1.1.2). Catalysed by alcohol dehydrogenase (NADP+): akr1a1a (132818748), akr1a1b (132819110).
Step 6: L-Gulonate => L-Gulono-1,4-lactone. L-Gulono-1,4-lactone + H2O <=> L-Gulonate (R02933, EC 3.1.1.17). Catalysed by gluconolactonase: 132816859, 132816860.
Step 7: L-Gulono-1,4-lactone => Ascorbate. L-Gulono-1,4-lactone + Oxygen <=> L-xylo-Hexulonolactone + Hydrogen peroxide (R03184, EC 1.1.3.8). Catalysed by L-gulonolactone oxidase: 132819316. Then: Ascorbate <=> L-xylo-Hexulonolactone (R00647). Non-enzymatic. Alternatively: L-Gulono-1,4-lactone + Oxygen <=> Ascorbate + Hydrogen peroxide (R10053, EC 1.1.3.8). Catalysed by L-gulonolactone oxidase: 132819316.

## Reaction sequence 4
Step 1: IMP => N6-(1,2-Dicarboxyethyl)-AMP. GTP + IMP + L-Aspartate <=> GDP + Orthophosphate + N6-(1,2-Dicarboxyethyl)-AMP (R01135, EC 6.3.4.4). Catalysed by adenylosuccinate synthase: adss1 (132818317), adss2 (132819667).
Step 2: N6-(1,2-Dicarboxyethyl)-AMP => AMP. N6-(1,2-Dicarboxyethyl)-AMP <=> Fumarate + AMP (R01083, EC 4.3.2.2). Catalysed by adenylosuccinate lyase: adsl (132831518).
Step 3: AMP => ADP. ATP + AMP <=> 2 ADP (R00127, EC 2.7.4.3). Catalysed by adenylate kinase: ak7b (132817997), ak5 (132818853), ak8 (132825701), 132825896, ak2 (132829829), 132835900; adenylate kinase: ak6 (132827299); adenylate/nucleoside-diphosphate kinase: ak9 (132835196). Alternatively: Nucleoside triphosphate + AMP <=> NDP + ADP (R00333, EC 2.7.4.10). Catalysed by nucleoside-triphosphate--adenylate kinase: ak3 (132825153).
Step 4: ADP => ATP. ATP + NDP <=> ADP + Nucleoside triphosphate (R00331, EC 2.7.4.6). Catalysed by nucleoside-diphosphate kinase: nme6 (132819317), nme7 (132821066), nme3 (132825128), 132825422, 132827732; adenylate/nucleoside-diphosphate kinase: ak9.

## Reaction sequence 5
Step 1: UMP <=> UDP. ATP + UMP <=> ADP + UDP (R00158, EC 2.7.4.14). Catalysed by UMP-CMP kinase: cmpk1 (132819086); UMP-CMP kinase 2, mitochondrial: cmpk2 (132807701).
Step 2: UDP <=> UTP. ATP + UDP <=> ADP + UTP (R00156, EC 2.7.4.6). Catalysed by nucleoside-diphosphate kinase: nme6, nme7, nme3, 132825422, 132827732; adenylate/nucleoside-diphosphate kinase: ak9.
Step 3: UTP => CTP. ATP + UTP + Ammonia <=> ADP + Orthophosphate + CTP (R00571, EC 6.3.4.2). Catalysed by CTP synthase: ctps1b (132829905). Alternatively: ATP + UTP + L-Glutamine + H2O <=> ADP + Orthophosphate + CTP + L-Glutamate (R00573, EC 6.3.4.2). Catalysed by CTP synthase: ctps1b.
Step 4: CTP <=> CDP. ATP + CDP <=> ADP + CTP (R00570, EC 2.7.4.6). Catalysed by nucleoside-diphosphate kinase: nme6, nme7, nme3, 132825422, 132827732; adenylate/nucleoside-diphosphate kinase: ak9.

## Reaction sequence 6
Step 1: Tetrahydrofolate => 5,10-Methylenetetrahydrofolate. 5,10-Methylenetetrahydrofolate + Glycine + H2O <=> Tetrahydrofolate + L-Serine (R00945, EC 2.1.2.1). Catalysed by glycine hydroxymethyltransferase: shmt1 (132825482).
Step 2: 5,10-Methylenetetrahydrofolate <=> 5,10-Methenyltetrahydrofolate. 5,10-Methylenetetrahydrofolate + NADP+ <=> 5,10-Methenyltetrahydrofolate + NADPH (R01220, EC 1.5.1.5). Catalysed by methylenetetrahydrofolate dehydrogenase (NADP+) / methenyltetrahydrofolate cyclohydrolase / formyltetrahydrofolate synthetase: mthfd1b (132818443). Alternatively: 5,10-Methylenetetrahydrofolate + NAD+ <=> 5,10-Methenyltetrahydrofolate + NADH (R01218, EC 1.5.1.15). Catalysed by methylenetetrahydrofolate dehydrogenase(NAD+) / 5,10-methenyltetrahydrofolate cyclohydrolase: 132836941.
Step 3: 5,10-Methenyltetrahydrofolate <=> 10-Formyltetrahydrofolate. 5,10-Methenyltetrahydrofolate + H2O <=> 10-Formyltetrahydrofolate + H+ (R01655, EC 3.5.4.9). Catalysed by methylenetetrahydrofolate dehydrogenase (NADP+) / methenyltetrahydrofolate cyclohydrolase / formyltetrahydrofolate synthetase: mthfd1b; methylenetetrahydrofolate dehydrogenase(NAD+) / 5,10-methenyltetrahydrofolate cyclohydrolase: 132836941.
Step 4: 10-Formyltetrahydrofolate => Tetrahydrofolate. Tetrahydrofolate + Formate + ATP <=> ADP + Orthophosphate + 10-Formyltetrahydrofolate (R00943, EC 6.3.4.3). Catalysed by methylenetetrahydrofolate dehydrogenase (NADP+) / methenyltetrahydrofolate cyclohydrolase / formyltetrahydrofolate synthetase: mthfd1b; monofunctional C1-tetrahydrofolate synthase, mitochondrial: mthfd1l (132819502).

## Reaction sequence 7
Step 1: Pantothenate => D-4'-Phosphopantothenate. ATP + Pantothenate <=> ADP + D-4'-Phosphopantothenate (R03018, EC 2.7.1.33). Catalysed by type II pantothenate kinase: 132817858, 132823157, 132826222.
Step 2: D-4'-Phosphopantothenate => (R)-4'-Phosphopantothenoyl-L-cysteine. ATP + D-4'-Phosphopantothenate + L-Cysteine <=> AMP + Diphosphate + (R)-4'-Phosphopantothenoyl-L-cysteine (R04230, EC 6.3.2.51). Catalysed by phosphopantothenate---cysteine ligase (ATP): ppcs (132833713).
Step 3: (R)-4'-Phosphopantothenoyl-L-cysteine => Pantetheine 4'-phosphate. (R)-4'-Phosphopantothenoyl-L-cysteine <=> Pantetheine 4'-phosphate + CO2 (R03269, EC 4.1.1.36). Catalysed by phosphopantothenoylcysteine decarboxylase: ppcdc (132834681).
Step 4: Pantetheine 4'-phosphate => Dephospho-CoA. ATP + Pantetheine 4'-phosphate <=> Diphosphate + Dephospho-CoA (R03035, EC 2.7.7.3). Catalysed by phosphopantetheine adenylyltransferase / dephospho-CoA kinase: coasy (132830893).
Step 5: Dephospho-CoA => CoA. ATP + Dephospho-CoA <=> ADP + CoA (R00130, EC 2.7.1.24). Catalysed by phosphopantetheine adenylyltransferase / dephospho-CoA kinase: coasy.

## Reaction sequence 8
Step 1: GTP => (8S)-3',8-Cyclo-7,8-dihydroguanosine 5'-triphosphate. GTP + S-Adenosyl-L-methionine + Reduced acceptor <=> (8S)-3',8-Cyclo-7,8-dihydroguanosine 5'-triphosphate + 5'-Deoxyadenosine + L-Methionine + Acceptor (R09394, EC 4.1.99.22). Catalysed by GTP 3',8-cyclase / cyclic pyranopterin monophosphate synthase: mocs1 (132831149).
Step 2: (8S)-3',8-Cyclo-7,8-dihydroguanosine 5'-triphosphate => Precursor Z. (8S)-3',8-Cyclo-7,8-dihydroguanosine 5'-triphosphate + H2O <=> Precursor Z + Diphosphate (R11372, EC 4.6.1.17). Catalysed by GTP 3',8-cyclase / cyclic pyranopterin monophosphate synthase: mocs1.
Step 3: Precursor Z => Molybdopterin. Precursor Z + 2 Thiocarboxy-[sulfur-carrier protein] <=> Molybdopterin + 2 Sulfur-carrier protein (R09395, EC 2.8.1.12). Catalysed by molybdopterin synthase catalytic subunit: 132818851.
Step 4: Molybdopterin => Adenylated molybdopterin. ATP + Molybdopterin <=> Diphosphate + Adenylated molybdopterin (R09726, EC 2.7.7.75). Catalysed by gephyrin: gphnb (132818136).
Step 5: Adenylated molybdopterin => Molybdoenzyme molybdenum cofactor. Adenylated molybdopterin + Molybdate <=> Molybdoenzyme molybdenum cofactor + AMP + H2O (R09735, EC 2.10.1.1). Catalysed by gephyrin: gphnb.

## Reaction sequence 9
Step 1: Octanoyl-[acp] => [Glycine cleavage system H]-N6-octanoyl-L-lysine. Octanoyl-[acp] + Glycine cleavage system H <=> [Glycine cleavage system H]-N6-octanoyl-L-lysine + Acyl-carrier protein (R12428, EC 2.3.1.181). Catalysed by lipoyl(octanoyl) transferase 2: lipt2 (132816909).
Step 2: [Glycine cleavage system H]-N6-octanoyl-L-lysine => Dihydrolipoylprotein. [Glycine cleavage system H]-N6-octanoyl-L-lysine + [Fe-S] cluster scaffold protein carrying a [4Fe-4S]2+ cluster + 2 S-Adenosyl-L-methionine + 2 Reduced [2Fe-2S] ferredoxin + 8 H+ <=> Dihydrolipoylprotein + [Fe-S] cluster scaffold protein + 2 Hydrogen sulfide + 4 Fe2+ + 2 L-Methionine + 2 5'-Deoxyadenosine + 2 Oxidized [2Fe-2S] ferredoxin (R12424, EC 2.8.1.8). Catalysed by lipoyl synthase: lias (132819598).
Step 3: Dihydrolipoylprotein => Enzyme N6-(dihydrolipoyl)lysine. Dihydrolipoylprotein + Lipoyl-carrier protein E2 <=> Glycine cleavage system H + Enzyme N6-(dihydrolipoyl)lysine (R12432, EC 2.3.1.204). Catalysed by lipoyltransferase 1: lipt1 (132816519).

## Reaction sequence 10
Step 1: L-Glutamate => gamma-L-Glutamyl-L-cysteine. ATP + L-Glutamate + L-Cysteine <=> ADP + Orthophosphate + gamma-L-Glutamyl-L-cysteine (R00894, EC 6.3.2.2). Catalysed by glutamate---cysteine ligase catalytic subunit: gclc (132807354); glutamate---cysteine ligase regulatory subunit: gclm (132819166), 132835828.
Step 2: gamma-L-Glutamyl-L-cysteine => Glutathione. ATP + gamma-L-Glutamyl-L-cysteine + Glycine <=> ADP + Orthophosphate + Glutathione (R00497, EC 6.3.2.3). Catalysed by glutathione synthase: gss (132822996).

## Reaction sequence 11 (genes listed for only part of it)
Step 1: L-Tryptophan => L-Formylkynurenine. L-Tryptophan + Oxygen <=> L-Formylkynurenine (R00678, EC 1.13.11.11, 1.13.11.52). Catalysed by tryptophan 2,3-dioxygenase: 132833273; indoleamine 2,3-dioxygenase: ido1 (132836903).
Step 2: L-Formylkynurenine => L-Kynurenine. L-Formylkynurenine + H2O <=> Formate + L-Kynurenine (R01959, EC 3.5.1.9). Catalysed by arylformamidase: afmid (132827771).
Step 3: L-Kynurenine => 3-Hydroxy-L-kynurenine. L-Kynurenine + Oxygen + NADPH + H+ <=> 3-Hydroxy-L-kynurenine + NADP+ + H2O (R01960, EC 1.14.13.9). Catalysed by kynurenine 3-monooxygenase: 132819359.
Step 4: 3-Hydroxy-L-kynurenine => 3-Hydroxyanthranilate. 3-Hydroxy-L-kynurenine + H2O <=> 3-Hydroxyanthranilate + L-Alanine (R02668, EC 3.7.1.3). Catalysed by kynureninase: kynu (132817330).
Step 5: 3-Hydroxyanthranilate => 2-Amino-3-carboxymuconate semialdehyde. 3-Hydroxyanthranilate + Oxygen <=> 2-Amino-3-carboxymuconate semialdehyde (R02665, EC 1.13.11.6). Catalysed by 3-hydroxyanthranilate 3,4-dioxygenase: haao (132819392).
Step 6: 2-Amino-3-carboxymuconate semialdehyde => Quinolinate. Quinolinate + H2O <=> 2-Amino-3-carboxymuconate semialdehyde (R04293). Non-enzymatic.
Step 7: Quinolinate => Nicotinate D-ribonucleotide. Reaction R03348. No gene is listed for this step.
Step 8: Nicotinate D-ribonucleotide => Deamino-NAD+. ATP + Nicotinate D-ribonucleotide <=> Diphosphate + Deamino-NAD+ (R03005, EC 2.7.7.1, 2.7.7.18). Catalysed by nicotinamide mononucleotide adenylyltransferase: nmnat2 (132818711), nmnat3 (132821916), nmnat1 (132833594).
Step 9: Deamino-NAD+ => NAD+. ATP + Deamino-NAD+ + L-Glutamine + H2O <=> AMP + Diphosphate + NAD+ + L-Glutamate (R00257, EC 6.3.5.1). Catalysed by NAD+ synthase (glutamine-hydrolysing): nadsyn1 (132824514).

## Reaction sequence 12
Step 1: L-Glutamine => Carbamoyl phosphate. 2 ATP + L-Glutamine + HCO3- + H2O <=> 2 ADP + Orthophosphate + L-Glutamate + Carbamoyl phosphate (R00575, EC 6.3.5.5). Catalysed by carbamoyl-phosphate synthase / aspartate carbamoyltransferase / dihydroorotase: cad (132833411).
Step 2: Carbamoyl phosphate => N-Carbamoyl-L-aspartate. Carbamoyl phosphate + L-Aspartate <=> Orthophosphate + N-Carbamoyl-L-aspartate (R01397, EC 2.1.3.2). Catalysed by carbamoyl-phosphate synthase / aspartate carbamoyltransferase / dihydroorotase: cad.
Step 3: N-Carbamoyl-L-aspartate => (S)-Dihydroorotate. (S)-Dihydroorotate + H2O <=> N-Carbamoyl-L-aspartate (R01993, EC 3.5.2.3). Catalysed by carbamoyl-phosphate synthase / aspartate carbamoyltransferase / dihydroorotase: cad.
Step 4: (S)-Dihydroorotate => Orotate. (S)-Dihydroorotate + Quinone <=> Orotate + Hydroquinone (R01868, EC 1.3.5.2). Catalysed by dihydroorotate dehydrogenase: dhodh (132823676).
Step 5: Orotate + 5-Phospho-alpha-D-ribose 1-diphosphate => Orotidine 5'-phosphate. Orotidine 5'-phosphate + Diphosphate <=> Orotate + 5-Phospho-alpha-D-ribose 1-diphosphate (R01870, EC 2.4.2.10). Catalysed by uridine monophosphate synthetase: umps (132817460).
Step 6: Orotidine 5'-phosphate => UMP. Orotidine 5'-phosphate <=> UMP + CO2 (R00965, EC 4.1.1.23). Catalysed by uridine monophosphate synthetase: umps.

## Reaction sequence 13 (genes listed for only part of it)
Step 1: L-Glutamyl-tRNA(Glu) => (S)-4-Amino-5-oxopentanoate. Reaction R04109. No gene is listed for this step.
Step 2: (S)-4-Amino-5-oxopentanoate => 5-Aminolevulinate. Reaction R02272. No gene is listed for this step.
Step 3: 5-Aminolevulinate => Porphobilinogen. Reaction R00036 (alad), as in step 2 of reaction sequence 1.
Step 4: Porphobilinogen => Hydroxymethylbilane. Reaction R00084 (hmbsb), as in step 3 of reaction sequence 1.
Step 5: Hydroxymethylbilane => Uroporphyrinogen III. Reaction R03165 (uros), as in step 4 of reaction sequence 1.
Step 6: Uroporphyrinogen III => Coproporphyrinogen III. Reaction R03197 (urod), as in step 5 of reaction sequence 1.
Step 7: Coproporphyrinogen III => Coproporphyrin III. Coproporphyrinogen III + 3 Oxygen <=> Coproporphyrin III + 3 Hydrogen peroxide (R04178, EC 1.3.3.15). Catalysed by protoporphyrinogen/coproporphyrinogen III oxidase: ppox.
Step 8: Coproporphyrin III => Fe-coproporphyrin III. Fe-coproporphyrin III + 2 H+ <=> Coproporphyrin III + Fe2+ (R11329, EC 4.99.1.9). Catalysed by protoporphyrin/coproporphyrin ferrochelatase: fech.
Step 9: Fe-coproporphyrin III => Heme. Reaction R11522. No gene is listed for this step.

## Reaction sequence 14 (genes listed for only part of it)
Step 1: L-Aspartate => Iminoaspartate. L-Aspartate + NAD+ <=> Iminoaspartate + NADH + H+ (R07410, EC 1.4.1.21). Catalysed by aspartate dehydrogenase: aspdh (132836991). Alternatively: L-Aspartate + NADP+ <=> Iminoaspartate + NADPH + H+ (R07407, EC 1.4.1.21). Catalysed by aspartate dehydrogenase: aspdh.
Step 2: Iminoaspartate => Quinolinate. Reaction R04292. No gene is listed for this step.
Step 3: Quinolinate => Nicotinate D-ribonucleotide. Reaction R03348. No gene is listed for this step.
Step 4: Nicotinate D-ribonucleotide => Deamino-NAD+. Reaction R03005 (nmnat2, nmnat3, nmnat1), as in step 8 of reaction sequence 11.
Step 5: Deamino-NAD+ => NAD+. Reaction R00257 (nadsyn1), as in step 9 of reaction sequence 11.

## Reaction sequence 15
Step 1: Octanoyl-[acp] => [Lipoyl-carrier protein E2]-N6-octanoyl-L-lysine. Octanoyl-[acp] + Lipoyl-carrier protein E2 <=> [Lipoyl-carrier protein E2]-N6-octanoyl-L-lysine + Acyl-carrier protein (R12427, EC 2.3.1.181). Catalysed by lipoyltransferase 1: lipt1.
Step 2: [Lipoyl-carrier protein E2]-N6-octanoyl-L-lysine => Enzyme N6-(dihydrolipoyl)lysine. [Lipoyl-carrier protein E2]-N6-octanoyl-L-lysine + [Fe-S] cluster scaffold protein carrying a [4Fe-4S]2+ cluster + 2 S-Adenosyl-L-methionine + 2 Reduced [2Fe-2S] ferredoxin + 8 H+ <=> Enzyme N6-(dihydrolipoyl)lysine + [Fe-S] cluster scaffold protein + 2 Hydrogen sulfide + 4 Fe2+ + 2 L-Methionine + 2 5'-Deoxyadenosine + 2 Oxidized [2Fe-2S] ferredoxin (R12423, EC 2.8.1.8). Catalysed by lipoyl synthase: lias.
Step 3: From the substrate of step 1: Octanoyl-[acp] => [Glycine cleavage system H]-N6-octanoyl-L-lysine. Reaction R12428 (lipt2), as in step 1 of reaction sequence 9.
Step 4: [Glycine cleavage system H]-N6-octanoyl-L-lysine => Dihydrolipoylprotein. Reaction R12424 (lias), as in step 2 of reaction sequence 9.

## Further reactions
- L-Glutamate => L-Glutamyl-tRNA(Glu). tRNA(Glu) + L-Glutamate + ATP <=> L-Glutamyl-tRNA(Glu) + Diphosphate + AMP (R05578, EC 6.1.1.17). Catalysed by glutamyl-tRNA synthetase: ears2 (132825452); bifunctional glutamyl/prolyl-tRNA synthetase: eprs1 (132819743).
- Malonyl-[acp] methyl ester => 3-Ketoglutaryl-[acp] methyl ester. Malonyl-[acp] methyl ester + Malonyl-[acyl-carrier protein] <=> 3-Ketoglutaryl-[acp] methyl ester + CO2 + Acyl-carrier protein (R10115, EC 2.3.1.179). Catalysed by 3-oxoacyl-[acyl-carrier-protein] synthase II: oxsm (132815994).
- Glutaryl-[acp] methyl ester => 3-Ketopimeloyl-[acp] methyl ester. Glutaryl-[acp] methyl ester + Malonyl-[acyl-carrier protein] <=> 3-Ketopimeloyl-[acp] methyl ester + CO2 + Acyl-carrier protein (R10119, EC 2.3.1.179). Catalysed by 3-oxoacyl-[acyl-carrier-protein] synthase II: oxsm.
- Riboflavin => FMN. ATP + Riboflavin <=> ADP + FMN (R00549, EC 2.7.1.26). Catalysed by riboflavin kinase: rfk (132823815).
- 5-Methoxy-2-methyl-3-(all-trans-polyprenyl)benzene-1,4-diol => 3-Demethylubiquinol. 5-Methoxy-2-methyl-3-(all-trans-polyprenyl)benzene-1,4-diol + Reduced acceptor + Oxygen <=> 3-Demethylubiquinol + Acceptor + H2O (R12067, EC 1.14.99.60). Catalysed by 3-demethoxyubiquinol 3-hydroxylase: coq7.
- Cob(II)yrinate a,c diamide => Adenosyl cobyrinate a,c diamide. 2 ATP + 2 Cob(II)yrinate a,c diamide + [Reduced NADPH---hemoprotein reductase] <=> 2 Triphosphate + 2 Adenosyl cobyrinate a,c diamide + [Oxidized NADPH---hemoprotein reductase] (R12184, EC 2.5.1.17). Catalysed by cob(I)alamin adenosyltransferase: mmab (132827058).
- D-Fructose 6-phosphate => D-Mannose 6-phosphate. D-Mannose 6-phosphate <=> D-Fructose 6-phosphate (R00772, EC 5.3.1.8). Catalysed by mannose-6-phosphate isomerase: mpi (132834739).
- D-Mannose 6-phosphate <=> D-Mannose 1-phosphate (R01818, EC 5.4.2.8). Catalysed by phosphomannomutase: pmm2 (132825198), 132831246.
- D-Mannose 1-phosphate => GDP-mannose. GTP + D-Mannose 1-phosphate <=> Diphosphate + GDP-mannose (R00885, EC 2.7.7.13). Catalysed by mannose-1-phosphate guanylyltransferase: gmppaa (132817686), gmppb (132822414).
- Dihydropteroate => Dihydrofolate. ATP + Dihydropteroate + L-Glutamate <=> ADP + Orthophosphate + Dihydrofolate (R02237, EC 6.3.2.17). Catalysed by folylpolyglutamate synthase: fpgs (132825889).
- Dihydrofolate <=> Tetrahydrofolate. Tetrahydrofolate + NAD+ <=> Dihydrofolate + NADH + H+ (R00936, EC 1.5.1.3). Catalysed by dihydrofolate reductase: zgc:153031 (132824882), dhfr (132827333).
- Dihydrofolate <=> Tetrahydrofolate. Tetrahydrofolate + NADP+ <=> Dihydrofolate + NADPH + H+ (R00939, EC 1.5.1.3). Catalysed by dihydrofolate reductase: zgc:153031, dhfr.
- 2-Oxo-3-hydroxy-4-phosphobutanoate <=> O-Phospho-4-hydroxy-L-threonine. O-Phospho-4-hydroxy-L-threonine + 2-Oxoglutarate <=> 2-Oxo-3-hydroxy-4-phosphobutanoate + L-Glutamate (R05085, EC 2.6.1.52). Catalysed by phosphoserine aminotransferase: psat1 (132823923).
- Pyridoxine phosphate => Pyridoxal phosphate. Pyridoxine phosphate + Oxygen <=> Hydrogen peroxide + Pyridoxal phosphate (R00278, EC 1.4.3.5). Catalysed by pyridoxamine 5'-phosphate oxidase: pnpo (132830821).
- Thiamin monophosphate => Thiamine. Thiamin monophosphate + H2O <=> Thiamine + Orthophosphate (R02135, EC 3.1.3.1). Catalysed by alkaline phosphatase: 132821740, alpl (132833785).
- Thiamine => Thiamin diphosphate. ATP + Thiamine <=> AMP + Thiamin diphosphate (R00619, EC 2.7.6.2). Catalysed by thiamine pyrophosphokinase: tpk1 (132815739).
- L-Valine <=> 3-Methyl-2-oxobutanoic acid. L-Valine + 2-Oxoglutarate <=> 3-Methyl-2-oxobutanoic acid + L-Glutamate (R01214, EC 2.6.1.42). Catalysed by branched-chain amino acid aminotransferase: 132826790, 132831521.
- 3-Aminopropanal => beta-Alanine. 3-Aminopropanal + NAD+ + H2O <=> beta-Alanine + NADH + H+ (R00904, EC 1.2.1.3). Catalysed by aldehyde dehydrogenase (NAD+): 132827074, 132830201, 132830589, 132831435.
- 7,8-Dihydroneopterin 3'-triphosphate => 7,8-Dihydroneopterin. 7,8-Dihydroneopterin 3'-triphosphate + 3 H2O <=> 7,8-Dihydroneopterin + 3 Orthophosphate (R04620, EC 3.1.3.1). Catalysed by alkaline phosphatase: 132821740, alpl.
- Phylloquinol => Vitamin K1 epoxide. Gla protein + Vitamin K1 epoxide + H2O <=> Gla protein precursor + Phylloquinol + CO2 + Oxygen (R05144, EC 4.1.1.90). Catalysed by vitamin K-dependent gamma-carboxylase: ggcx (132836951).
- Vitamin K1 epoxide => Phylloquinone. Phylloquinone + Oxidized dithiothreitol + H2O <=> Vitamin K1 epoxide + Dithiothreitol (R03511, EC 1.17.4.4). Catalysed by vitamin-K-epoxide reductase (warfarin-sensitive): 132808900, vkorc1l1 (132830528).
- Heme => Heme O. Heme + H2O + trans,trans-Farnesyl diphosphate <=> Heme O + Diphosphate (R07411, EC 2.5.1.141). Catalysed by heme o synthase: cox10 (132827838).
- Heme O => Heme A. Heme O + H2O + 2 Acceptor <=> Heme A + 2 Reduced acceptor (R07412, EC 1.17.99.9). Catalysed by heme a synthase: cox15 (132826347).
- GTP => 7,8-Dihydroneopterin 3'-triphosphate. GTP + H2O <=> 7,8-Dihydroneopterin 3'-triphosphate + Formate (R00424, EC 3.5.4.16). Catalysed by GTP cyclohydrolase IA: gch1 (132817903), gch2 (132819433).
- 7,8-Dihydroneopterin 3'-triphosphate => 6-Pyruvoyltetrahydropterin. 7,8-Dihydroneopterin 3'-triphosphate <=> 6-Pyruvoyltetrahydropterin + Triphosphate (R04286, EC 4.2.3.12). Catalysed by 6-pyruvoyltetrahydropterin/6-carboxytetrahydropterin synthase: pts (132827855).
- 6-Pyruvoyltetrahydropterin => Tetrahydrobiopterin. Tetrahydrobiopterin + 2 NADP+ <=> 6-Pyruvoyltetrahydropterin + 2 NADPH + 2 H+ (R08208, EC 1.1.1.153). Catalysed by sepiapterin reductase: 132817625.
- Menaquinol => 2,3-Epoxymenaquinone. 2,3-Epoxymenaquinone + Gla protein + H2O <=> Menaquinol + Gla protein precursor + CO2 + Oxygen (R09991, EC 4.1.1.90). Catalysed by vitamin K-dependent gamma-carboxylase: ggcx.
- 2,3-Epoxymenaquinone => Menaquinone. 2,3-Epoxymenaquinone + Dithiothreitol <=> Menaquinone + Oxidized dithiothreitol + H2O (R09992, EC 1.17.4.4). Catalysed by vitamin-K-epoxide reductase (warfarin-sensitive): 132808900, vkorc1l1.
- NAD+ => NADP+. ATP + NAD+ <=> ADP + NADP+ (R00104, EC 2.7.1.23). Catalysed by NAD+ kinase: nadk2 (132821480), nadkb (132821796), 132833590.
- Dihydrofolate <=> Folate. Dihydrofolate + NAD+ <=> Folate + NADH + H+ (R02235, EC 1.5.1.3). Catalysed by dihydrofolate reductase: zgc:153031, dhfr.
- Folate => Tetrahydrofolate. Tetrahydrofolate + 2 NAD+ <=> Folate + 2 NADH + 2 H+ (R00937, EC 1.5.1.3). Catalysed by dihydrofolate reductase: zgc:153031, dhfr.
- Tetrahydrofolate <=> THF-L-glutamate. ATP + Tetrahydrofolate + L-Glutamate <=> ADP + Orthophosphate + THF-L-glutamate (R00942, EC 6.3.2.17). Catalysed by folylpolyglutamate synthase: fpgs.
- Folate => Tetrahydrofolate. Tetrahydrofolate + 2 NADP+ <=> Folate + 2 NADPH + 2 H+ (R00940, EC 1.5.1.3). Catalysed by dihydrofolate reductase: zgc:153031, dhfr.
- Dihydrofolate <=> Folate. Dihydrofolate + NADP+ <=> Folate + NADPH + H+ (R02236, EC 1.5.1.3). Catalysed by dihydrofolate reductase: zgc:153031, dhfr.
- Enzyme N6-(dihydrolipoyl)lysine <=> Enzyme N6-(lipoyl)lysine. Enzyme N6-(dihydrolipoyl)lysine + NAD+ <=> Enzyme N6-(lipoyl)lysine + NADH + H+ (R07618, EC 1.8.1.4). Catalysed by dihydrolipoyl dehydrogenase: dldh (132826818).
- beta-Carotene => Retinal. beta-Carotene + Oxygen <=> 2 Retinal (R00032, EC 1.13.11.63). Catalysed by beta-carotene 15,15'-dioxygenase: 132823897.
- Pyridoxal <=> Pyridoxal phosphate. Pyridoxal phosphate + H2O <=> Pyridoxal + Orthophosphate (R00173, EC 3.1.3.74). Catalysed by pyridoxal phosphate phosphatase PHOSPHO2: phospho2 (132817468).
- Pyridoxal <=> Pyridoxal phosphate. ATP + Pyridoxal <=> ADP + Pyridoxal phosphate (R00174, EC 2.7.1.35). Catalysed by pyridoxine kinase: pdxka (132821224).
- L-Methionine => S-Adenosyl-L-methionine. Orthophosphate + Diphosphate + S-Adenosyl-L-methionine <=> ATP + L-Methionine + H2O (R00177, EC 2.5.1.6). Catalysed by S-adenosylmethionine synthetase: mat2b (132823474), 132834991, mat2ab (132836954).
- Nicotinate => Nicotinate D-ribonucleotide. Nicotinate D-ribonucleotide + Diphosphate + ADP + Orthophosphate <=> Nicotinate + 5-Phospho-alpha-D-ribose 1-diphosphate + ATP + H2O + H+ (R01724, EC 6.3.4.21). Catalysed by nicotinate phosphoribosyltransferase: naprt (132816169).
- Cob(I)alamin => Cobamide coenzyme. ATP + Cob(I)alamin <=> Triphosphate + Cobamide coenzyme (R01492, EC 2.5.1.17). Catalysed by cob(I)alamin adenosyltransferase: mmab.
- Pyridoxine <=> Pyridoxine phosphate. ATP + Pyridoxine <=> ADP + Pyridoxine phosphate (R01909, EC 2.7.1.35). Catalysed by pyridoxine kinase: pdxka.
- Pyridoxine <=> Pyridoxine phosphate. Pyridoxine + Orthophosphate <=> Pyridoxine phosphate + H2O (R01911, EC 3.1.3.74). Catalysed by pyridoxal phosphate phosphatase PHOSPHO2: phospho2.
- Retinol <=> Retinal. Retinol + NAD+ <=> Retinal + NADH + H+ (R02124, EC 1.1.1.105). Catalysed by all-trans-retinol dehydrogenase (NAD+): sdr16c5b (132814153).
- 3-(4-Hydroxyphenyl)pyruvate => Homogentisate. 3-(4-Hydroxyphenyl)pyruvate + Oxygen <=> Homogentisate + CO2 (R02521, EC 1.13.11.27). Catalysed by 4-hydroxyphenylpyruvate dioxygenase: hpda (132830261).
- L-Cysteine => [Enzyme]-S-sulfanylcysteine. [Enzyme]-cysteine + L-Cysteine <=> [Enzyme]-S-sulfanylcysteine + L-Alanine (R07460, EC 2.8.1.7). Catalysed by cysteine desulfurase: nfs1 (132823004).
- Retinol <=> Retinal. Retinol + NADP+ <=> Retinal + NADPH + H+ (R08379, EC 1.1.1.300). Catalysed by short-chain dehydrogenase/reductase 3: 132833720; retinol dehydrogenase 12: 132813889, zgc:112332 (132815742), rdh12 (132817848), si:ch211-107o10.3 (132834360); retinol dehydrogenase 13: 132819836.
- 7,8-Dihydrobiopterin => Tetrahydrobiopterin. Tetrahydrobiopterin + NADP+ <=> 7,8-Dihydrobiopterin + NADPH + H+ (R11765, EC 1.5.1.3). Catalysed by dihydrofolate reductase: zgc:153031, dhfr.
- THF-polyglutamate <=> THF-polyglutamate. ATP + THF-polyglutamate(n) + L-Glutamate <=> ADP + Orthophosphate + THF-polyglutamate(n+1) (R04241, EC 6.3.2.17). Catalysed by folylpolyglutamate synthase: fpgs.
- THF-polyglutamate => Tetrahydrofolate. THF-polyglutamate + (n-1) H2O <=> Tetrahydrofolate + (n-1) L-Glutamate (R04242, EC 3.4.19.9). Catalysed by gamma-glutamyl hydrolase: 132810496, 132810512, 132826503, 132837015.

This pathway is Biosynthesis of cofactors - Hemiscyllium ocellatum (epaulette shark).
KEGG pathway hoc01240
Class: Pathway map

## Modules complete in this genome
- Ubiquinone biosynthesis, eukaryotes, 4-hydroxybenzoate + polyprenyl-PP => ubiquinone (M00128)
- Ascorbate biosynthesis, animals, glucose-1P => ascorbate (M00129)
- Adenine ribonucleotide biosynthesis, IMP => ADP,ATP (M00049)
- Pyrimidine ribonucleotide biosynthesis, UMP => UDP/UTP,CDP/CTP (M00052)
- C1-unit interconversion, eukaryotes (M00141)
- Glutathione biosynthesis, glutamate => glutathione (M00118)
- Coenzyme A biosynthesis, pantothenate => CoA (M00120)
- Heme biosynthesis, animals and fungi, glycine => heme (M00868)
- Tetrahydrobiopterin biosynthesis, GTP => BH4 (M00842)
- Lipoic acid biosynthesis, eukaryotes, octanoyl-ACP => dihydrolipoyl-H (M00882)
- Lipoic acid biosynthesis, animals and bacteria, octanoyl-ACP => dihydrolipoyl-H => dihydrolipoyl-E2 (M00883)
- Molybdenum cofactor biosynthesis, GTP => molybdenum cofactor (M00880)
